Path2Models BMID000000140471: Aminoacyl-tRNA biosynthesis
Organism: Cyanothece sp. (strain PCC 7822)
26 reactions and 50 genes.
The model assigns no subsystems; reactions are grouped by the KEGG pathway of their KEGG reaction, so a group may be only a fragment of its pathway. Arrows are two-way because the pipeline did not curate directions.

1. 10-Formyltetrahydrofolate:L-methionyl-tRNA N-formyltransferase (MNXR55425_i), EC 2.1.2.9
   (6S)-5,6,7,8-tetrahydrofolate + N-formylmethionyl-tRNA(fMet) <=> 10-formyltetrahydrofolate(2-) + Met-tRNA(Met)  (intracellular)
   Genes: Cyan7822_2786

2. L-Methionine:tRNAMet ligase (AMP-forming) (MNXR48613_i), EC 6.1.1.10
   H(+) + diphosphate(3-) + AMP + Met-tRNA(Met) <=> ATP + L-methionine zwitterion + tRNA(Met)  (intracellular)
   Genes: Cyan7822_1344 or MetaCyc_GJAC_1364_MONOMER

3. L-Cysteine:tRNA(Cys) ligase (AMP-forming) (MNXR55176_i), EC 6.1.1.16
   H(+) + ATP + L-cysteine zwitterion + tRNA(Cys) <=> diphosphate(3-) + AMP + L-cysteinyl-tRNA(Cys)  (intracellular)
   Genes: Cyan7822_4527 or MetaCyc_GJAC_4575_MONOMER

4. L-glutamate:tRNA(Glu) ligase (AMP-forming) (MNXR48752_i), EC 6.1.1.17, 6.1.1.24
   ATP + L-glutamate + tRNA(Glu) <=> diphosphate(3-) + AMP + L-glutamyl-tRNA(Glu)  (intracellular)
   Genes: Cyan7822_1844 or MetaCyc_GJAC_1871_MONOMER

5. Glu-tRNA(Gln):L-glutamine amido-ligase(ADP-forming) (MNXR59559_i), EC 6.3.5.7
   H2O + ATP + L-glutamine zwitterion + L-glutamyl-tRNA(Glu) <=> 2 H(+) + ADP + L-glutamate + Gln-tRNA(Gln) + phosphate  (intracellular)
   Genes: Cyan7822_0801 or Cyan7822_1471 or Cyan7822_4475 or Cyan7822_4809 or MetaCyc_GJAC_4523_MONOMER or MetaCyc_GJAC_4859_MONOMER

6. L-Glutamine:tRNA(Gln) ligase (AMP-forming) (MNXR35885_i), EC 6.1.1.18
   H(+) + diphosphate(3-) + AMP + Gln-tRNA(Gln) <=> ATP + L-glutamine zwitterion + tRNA(Gln)  (intracellular)

7. Asp-tRNA(Asn):L-glutamine amido-ligase (ADP-forming) (MNXR36000_i), EC 6.3.5.6
   H2O + ATP + L-glutamine zwitterion + L-aspartyl-tRNA(Asn) <=> 2 H(+) + ADP + L-glutamate + Asn-tRNA(Asn) + phosphate  (intracellular)
   Genes: Cyan7822_0801 or Cyan7822_1471 or Cyan7822_4475 or Cyan7822_4809 or MetaCyc_GJAC_4523_MONOMER or MetaCyc_GJAC_4859_MONOMER

8. L-Asparagine:tRNA(Asn) ligase (AMP-forming) (MNXR48605_i), EC 6.1.1.22
   H(+) + diphosphate(3-) + AMP + Asn-tRNA(Asn) <=> L-asparagine zwitterion + ATP + tRNA(Asn)  (intracellular)
   Genes: Cyan7822_2784 or MetaCyc_GJAC_2819_MONOMER

9. L-Aspartate:tRNAAsp ligase (AMP-forming) (MNXR48604_i), EC 6.1.1.-, 6.1.1.23
   ATP + L-aspartate(1-) + tRNA(Asn) <=> diphosphate(3-) + AMP + L-aspartyl-tRNA(Asn)  (intracellular)
   Genes: MetaCyc_GJAC_2819_MONOMER

10. L-Aspartate:tRNA(Asp) ligase (AMP-forming) (MNXR55086_i), EC 6.1.1.12, 6.1.1.23
   ATP + L-aspartate(1-) + tRNA(Asp) <=> diphosphate(3-) + AMP + L-aspartyl-tRNA(Asn)  (intracellular)
   Genes: Cyan7822_0140 or MetaCyc_GJAC_143_MONOMER

11. L-Isoleucine:tRNA(Ile) ligase (AMP-forming) (MNXR48610_i), EC 6.1.1.5
   H(+) + diphosphate(3-) + AMP + L-isoleucyl-tRNA(Ile) <=> L-isoleucine zwitterion + ATP + tRNA(Ile)  (intracellular)
   Genes: Cyan7822_3220 or MetaCyc_GJAC_3258_MONOMER

12. L-Histidine:tRNA(His) ligase (AMP-forming) (MNXR48609_i), EC 6.1.1.21
   H(+) + diphosphate(3-) + AMP + L-histidyl-tRNA(His) <=> L-histidine zwitterion + ATP + tRNA(His)  (intracellular)
   Genes: Cyan7822_2305 or MetaCyc_GJAC_1076_MONOMER or MetaCyc_GJAC_2333_MONOMER

13. L-Phenylalanine:tRNA(Ala) ligase (AMP-forming) (MNXR48614_i), EC 6.1.1.20
   H(+) + diphosphate(3-) + AMP + L-phenylalanyl-tRNA(Phe) <=> ATP + tRNA(Phe) + L-phenylalanine  (intracellular)
   Genes: Cyan7822_1960 or Cyan7822_2090 or MetaCyc_GJAC_1987_MONOMER or MetaCyc_GJAC_2118_MONOMER

14. L-Arginine:tRNA(Arg) ligase (AMP-forming) (MNXR48603_i), EC 6.1.1.19
   2 H(+) + diphosphate(3-) + AMP + Arg-tRNA(Arg) <=> ATP + L-argininium(1+) + tRNA(Arg)  (intracellular)
   Genes: Cyan7822_0443 or MetaCyc_GJAC_449_MONOMER

15. glycine:tRNA(Gly) ligase (AMP-forming) (MNXR48608_i), EC 6.1.1.14
   H(+) + diphosphate(3-) + AMP + glycyl-tRNA(Gly) <=> glycine + ATP + tRNA(Gly)  (intracellular)
   Genes: Cyan7822_3715 or Cyan7822_4739 or MetaCyc_GJAC_3756_MONOMER or MetaCyc_GJAC_4788_MONOMER

16. L-Serine:tRNA(Ser) ligase (AMP-forming) (MNXR48615_i), EC 6.1.1.11
   H(+) + diphosphate(3-) + AMP + L-seryl-tRNA(Ser) <=> ATP + L-serine + tRNA(Ser)  (intracellular)
   Genes: Cyan7822_1678 or MetaCyc_GJAC_1704_MONOMER

17. L-serine:tRNASec ligase (AMP-forming) (MNXR60695_i), EC 6.1.1.11
   H(+) + ATP + L-serine + tRNA(Sec) <=> diphosphate(3-) + AMP + L-seryl-tRNA(Sec)  (intracellular)
   Genes: Cyan7822_1678 or MetaCyc_GJAC_1704_MONOMER

18. L-Valine:tRNAVal ligase (AMP-forming) (MNXR50045_i), EC 6.1.1.9
   H(+) + diphosphate(3-) + AMP + L-valyl-tRNA(Val) <=> L-valine zwitterion + ATP + tRNA(Val)  (intracellular)
   Genes: Cyan7822_0806 or MetaCyc_GJAC_814_MONOMER

19. L-Alanine:tRNA(Ala) ligase (AMP-forming) (MNXR39686_i), EC 6.1.1.7
   H(+) + diphosphate(3-) + AMP + Ala-tRNA(Ala) <=> ATP + L-alanine zwitterion + tRNA(Ala)  (intracellular)
   Genes: Cyan7822_2800 or MetaCyc_GJAC_2835_MONOMER

20. L-Lysine:tRNALys ligase (AMP-forming) (MNXR55679_i), EC 6.1.1.6
   H(+) + ATP + L-lysinium(1+) + MNXM95609 <=> diphosphate(3-) + AMP + L-lysyl-tRNA(Lys)  (intracellular)
   Genes: Cyan7822_3320 or MetaCyc_GJAC_3358_MONOMER

21. L-Leucine:tRNA(Leu) ligase (AMP-forming) (MNXR48611_i), EC 6.1.1.4
   H(+) + diphosphate(3-) + AMP + Leu-tRNA(Leu) <=> L-leucine zwitterion + ATP + tRNA(Leu)  (intracellular)
   Genes: Cyan7822_5283 or MetaCyc_GJAC_5337_MONOMER

22. L-Threonine:tRNA(Thr) ligase (AMP-forming) (MNXR48616_i), EC 6.1.1.3
   H(+) + diphosphate(3-) + AMP + L-threonyl-tRNA(Thr) <=> L-threonine zwitterion + ATP + tRNA(Thr)  (intracellular)
   Genes: Cyan7822_0073 or MetaCyc_GJAC_75_MONOMER

23. L-Tryptophan -tRNA(Trp) ligase (AMP-forming) (MNXR48617_i), EC 6.1.1.2
   H(+) + diphosphate(3-) + AMP + L-tryptophyl-tRNA(Trp) <=> ATP + tRNA(Trp) + L-tryptophan zwitterion  (intracellular)
   Genes: Cyan7822_3578 or MetaCyc_GJAC_3619_MONOMER

24. L-Tyrosine:tRNA(Tyr) ligase (AMP-forming) (MNXR39679_i), EC 6.1.1.1
   H(+) + diphosphate(3-) + AMP + L-tyrosyl-tRNA(Tyr) <=> ATP + L-tyrosine zwitterion + tRNA(Tyr)  (intracellular)
   Genes: Cyan7822_1993 or MetaCyc_GJAC_2020_MONOMER

25. L-proline:tRNA(Pro) ligase (AMP-forming) (MNXR39691_i), EC 6.1.1.15
   H(+) + diphosphate(3-) + AMP + L-prolyl-tRNA(Pro) <=> L-proline + ATP + tRNA(Pro)  (intracellular)
   Genes: Cyan7822_4536 or MetaCyc_GJAC_4584_MONOMER

26. L-Glutamate:tRNA(Gln) ligase (AMP-forming) (MNXR59509_i), EC 6.1.1.24
   H(+) + ATP + tRNA(Gln) + L-glutamate <=> diphosphate(3-) + AMP + L-glutamyl-tRNA(Glu)  (intracellular)
   Genes: MetaCyc_GJAC_1871_MONOMER

Genes: Cyan7822_2786, Cyan7822_1844, MetaCyc_GJAC_1871_MONOMER, Cyan7822_3220, MetaCyc_GJAC_3258_MONOMER, Cyan7822_2784, MetaCyc_GJAC_2819_MONOMER, Cyan7822_2305, MetaCyc_GJAC_1076_MONOMER, MetaCyc_GJAC_2333_MONOMER, Cyan7822_1960, Cyan7822_2090, MetaCyc_GJAC_1987_MONOMER, MetaCyc_GJAC_2118_MONOMER, Cyan7822_0443, MetaCyc_GJAC_449_MONOMER, Cyan7822_4527, MetaCyc_GJAC_4575_MONOMER, Cyan7822_3715, Cyan7822_4739, MetaCyc_GJAC_3756_MONOMER, MetaCyc_GJAC_4788_MONOMER, Cyan7822_0140, MetaCyc_GJAC_143_MONOMER, Cyan7822_1678, MetaCyc_GJAC_1704_MONOMER, Cyan7822_1344, MetaCyc_GJAC_1364_MONOMER, Cyan7822_0806, MetaCyc_GJAC_814_MONOMER, Cyan7822_2800, MetaCyc_GJAC_2835_MONOMER, Cyan7822_3320, MetaCyc_GJAC_3358_MONOMER, Cyan7822_5283, MetaCyc_GJAC_5337_MONOMER, Cyan7822_0073, MetaCyc_GJAC_75_MONOMER, Cyan7822_3578, MetaCyc_GJAC_3619_MONOMER, Cyan7822_1993, MetaCyc_GJAC_2020_MONOMER, Cyan7822_4536, MetaCyc_GJAC_4584_MONOMER, Cyan7822_0801, Cyan7822_1471, Cyan7822_4475, Cyan7822_4809, MetaCyc_GJAC_4523_MONOMER, MetaCyc_GJAC_4859_MONOMER